Glutamate metabolism in an organism or community that the file does not name
Subsystem of bin_23_metaspades (gzampieri/coco_paper), a genome-scale metabolic model of an organism or community that the file does not name. It holds 5 reactions and 6 genes.
The model file names no subsystems; reactions are grouped by the subsystem or pathway that their identifiers have in BiGG, VMH, KEGG or MetaCyc, so a group may be only a fragment of its pathway.

reaction | equation | compartment | EC | gene rule | PMID
GLNS: Glutamine synthetase | ATP + L-Glutamate + Ammonium => ADP + L-Glutamine + H+ + Phosphate | cytosol | 6.3.1.2 | bin_23_metaspades__1_166 | -
GLUS_F420: GLUS F420 | 2-Oxoglutarate + L-Glutamine + Coenzyme ferredoxin 420-2 (reduced) => 2 L-Glutamate + Coenzyme ferredoxin 420-2 (oxidized) | cytosol | - | bin_23_metaspades__1_651 or bin_23_metaspades__1_654 | -
GLUDC: Glutamate Decarboxylase | L-Glutamate + H+ => 4-Aminobutanoate + CO2 | cytosol | 4.1.1.15 | bin_23_metaspades__1_1321 or bin_23_metaspades__1_1549 | -
GLUSx: Glutamate synthase  NADH2 | 2-Oxoglutarate + L-Glutamine + H+ + NADH => 2 L-Glutamate + NAD+ | cytosol | 1.4.1.14 | bin_23_metaspades__1_325 and bin_23_metaspades__1_654 | -
GLUSy: Glutamate synthase (NADPH) | 2-Oxoglutarate + L-Glutamine + H+ + NADPH => 2 L-Glutamate + NADP+ | cytosol | 1.4.1.13 | bin_23_metaspades__1_654 | -

Genes: bin_23_metaspades__1_166, bin_23_metaspades__1_1321, bin_23_metaspades__1_1549, bin_23_metaspades__1_651, bin_23_metaspades__1_654, bin_23_metaspades__1_325